blankName (saracardoso/Metabolic_Models): Butanoate metabolism
Organism: Homo sapiens
7 reactions and 18 genes.

1. MAR01436, EC 6.2.1.16
   acetoacetate + ATP + CoA => acetoacetyl-CoA + AMP + PPi  (cytosol)
   Genes: AACS
   Evidence: PMID 4073493

2. MAR01434, EC 2.3.1.9
   acetoacetyl-CoA + CoA <=> 2 acetyl-CoA  (cytosol)
   Genes: ACAT2
   Evidence: PMID 10064897, 10806397, 1121274, 11330060, 15733928, 1679347, 16927236, 17236799, 1735445, 1979337, 3194209, 6131897, 6378901, 7911016, 8241273

3. MAR03163, EC 1.3.99.3
   butyryl-CoA + FAD => crotonyl-CoA + FADH2  (mitochondria)
   Genes: ACAD10 or ACADM or ACADS or ACAD8 or ACAD9 or ACADSB or ACAD11
   Evidence: PMID 13295225, 3597357 Closed in the default model.

4. MAR07709, EC 4.2.1.55
   (R)-3-hydroxybutanoyl-CoA <=> crotonyl-CoA + H2O  (mitochondria)
   Genes: ECHDC2

5. MAR04461, EC 1.1.1.30
   (R)-3-hydroxybutanoate + NAD+ <=> acetoacetate + H+ + NADH  (mitochondria)
   Genes: BDH1 or BDH2
   Evidence: PMID 1639787, 3355176, 3705199, 475768, 719045, 7686368, 8608144, 8679568

6. MAR04604, EC 2.3.3.10
   acetoacetyl-CoA + acetyl-CoA + H2O => CoA + H+ + HMG-CoA  (peroxisome)
   Genes: HMGCS1
   Evidence: PMID 11087424, 11108725, 1358203, 7893153

7. MAR05351, EC 1.1.1.27
   2-hydroxybutyrate + NAD+ <=> 2-oxobutyrate + H+ + NADH  (cytosol)
   Genes: LDHB or UEVLD or LDHC or LDHAL6A or LDHAL6B